ecModel (SysBioChalmers/EnzymeConstrained_humanModels): Valine, leucine, and isoleucine metabolism
Organism: Homo sapiens
94 reactions and 40 genes.

1. (No1) (HMR_3747No1)
   AKG [cytosol] + valine [cytosol] + 2.2474e-07 prot_P54687 [extracellular] → 3-methyl-2-oxobutyrate [cytosol] + glutamate [cytosol]
   Genes: BCAT1

2. Formation of 2-Hydroxy-Isovalerate (arm) (arm_2HIVc)
   3-methyl-2-oxobutyrate + H+ + NADH → pmet_2HIVc  (cytosol)
   Genes: (LDHB and LDHA) or LDHB or LDHA or UEVLD

3. Formation of 2-Hydroxy-Isovalerate (No1) (2HIVcNo1)
   1.0415e-06 prot_P07195 [extracellular] + 1.0415e-06 prot_P00338 [extracellular] + pmet_2HIVc [cytosol] → NAD+ [cytosol] + 2-Hydroxy-Isovalerate [cytosol]
   Genes: LDHB and LDHA

4. Formation of 2-Hydroxy-Isovalerate (reversible) (arm) (arm_2HIVc_REV)
   NAD+ + 2-Hydroxy-Isovalerate → pmet_2HIVc_REV  (cytosol)
   Genes: (LDHB and LDHA) or LDHB or LDHA or UEVLD

5. Formation of 2-Hydroxy-Isovalerate (reversible) (No1) (2HIVc_REVNo1)
   4.6296e-06 prot_P07195 [extracellular] + 4.6296e-06 prot_P00338 [extracellular] + pmet_2HIVc_REV [cytosol] → 3-methyl-2-oxobutyrate [cytosol] + H+ [cytosol] + NADH [cytosol]
   Genes: LDHB and LDHA

6. Formation of 2-Hydroxy-Isovalerate (reversible) (No2) (2HIVc_REVNo2)
   4.6296e-06 prot_P07195 [extracellular] + pmet_2HIVc_REV [cytosol] → 3-methyl-2-oxobutyrate [cytosol] + H+ [cytosol] + NADH [cytosol]
   Genes: LDHB

7. Formation of 2-Hydroxy-Isovalerate (reversible) (No3) (2HIVc_REVNo3)
   4.6296e-06 prot_P00338 [extracellular] + pmet_2HIVc_REV [cytosol] → 3-methyl-2-oxobutyrate [cytosol] + H+ [cytosol] + NADH [cytosol]
   Genes: LDHA

8. Formation of 2-Hydroxy-Isovalerate (reversible) (No4) (2HIVc_REVNo4)
   4.6296e-06 prot_Q8IX04 [extracellular] + pmet_2HIVc_REV [cytosol] → 3-methyl-2-oxobutyrate [cytosol] + H+ [cytosol] + NADH [cytosol]
   Genes: UEVLD

9. Formation of 2-Hydroxy-Isovalerate (No2) (2HIVcNo2)
   1.0415e-06 prot_P07195 [extracellular] + pmet_2HIVc [cytosol] → NAD+ [cytosol] + 2-Hydroxy-Isovalerate [cytosol]
   Genes: LDHB

10. Formation of 2-Hydroxy-Isovalerate (No3) (2HIVcNo3)
   1.0415e-06 prot_P00338 [extracellular] + pmet_2HIVc [cytosol] → NAD+ [cytosol] + 2-Hydroxy-Isovalerate [cytosol]
   Genes: LDHA

11. Formation of 2-Hydroxy-Isovalerate (No4) (2HIVcNo4)
   1.0415e-06 prot_Q8IX04 [extracellular] + pmet_2HIVc [cytosol] → NAD+ [cytosol] + 2-Hydroxy-Isovalerate [cytosol]
   Genes: UEVLD

12. (No1) (HMR_3744No1)
   AKG [mitochondria] + valine [mitochondria] + 2.2474e-07 prot_O15382 [extracellular] → 3-methyl-2-oxobutyrate [mitochondria] + glutamate [mitochondria]
   Genes: BCAT2

13. (No1) (HMR_3748No1)
   3-methyl-2-oxobutyrate [mitochondria] + CoA [mitochondria] + NAD+ [mitochondria] + 2.9551e-05 prot_P12694 [extracellular] + 2.9551e-05 prot_P21953 [extracellular] + 2.9551e-05 prot_Q6ZNR0 [extracellular] → CO2 [mitochondria] + isobutyryl-CoA [mitochondria] + NADH [mitochondria]
   Genes: BCKDHB and TMEM91 and BCKDHA

14. (arm) (arm_HMR_3751)
   isobutyryl-CoA + ubiquinone → pmet_HMR_3751  (mitochondria)
   Genes: ACADS or ACADSB

15. (No1) (HMR_3751No1)
   6.825e-06 prot_P16219 [extracellular] + pmet_HMR_3751 [mitochondria] → methacrylyl-CoA [mitochondria] + ubiquinol [mitochondria]
   Genes: ACADS

16. (No1) (HMR_3753No1)
   H2O [mitochondria] + methacrylyl-CoA [mitochondria] + 4.9017e-08 prot_P30084 [extracellular] + 4.9017e-08 prot_P40939 [extracellular] + 4.9017e-08 prot_Q08426 [extracellular] → 3-hydroxyisobutyryl-CoA [mitochondria]
   Genes: HADHA and EHHADH and ECHS1

17. (No1) (HMR_3755No1)
   3-hydroxyisobutyryl-CoA [mitochondria] + H2O [mitochondria] + 3.1211e-06 prot_Q6NVY1 [extracellular] → 3-hydroxyisobutyrate [mitochondria] + CoA [mitochondria] + H+ [mitochondria]
   Genes: HIBCH

18. (arm) (arm_HMR_3757)
   3-hydroxyisobutyrate + NAD+ → pmet_HMR_3757  (mitochondria)
   Genes: HSD17B10 or HIBADH or HADH

19. (No1) (HMR_3757No1)
   1.5288e-07 prot_Q99714 [extracellular] + pmet_HMR_3757 [mitochondria] → 2-methyl-3-oxopropanoate [mitochondria] + H+ [mitochondria] + NADH [mitochondria]
   Genes: HSD17B10

20. (No1) (HMR_3761No1)
   2-methyl-3-oxopropanoate [mitochondria] + CoA [mitochondria] + NAD+ [mitochondria] + 2.2046e-05 prot_Q02252 [extracellular] → (R)-methylmalonyl-CoA [mitochondria] + H+ [mitochondria] + NADH [mitochondria]
   Genes: ALDH6A1

21. (No1) (HMR_3215No1)
   (R)-methylmalonyl-CoA [mitochondria] + 7.0323e-05 prot_P22033 [extracellular] → succinyl-CoA [mitochondria]
   Genes: MMUT

22. (No1) (HMR_3795No1)
   2-methyl-3-oxopropanoate [mitochondria] + CoA [mitochondria] + NAD+ [mitochondria] + 2.2046e-05 prot_Q02252 [extracellular] → CO2 [mitochondria] + NADH [mitochondria] + propanoyl-CoA [mitochondria]
   Genes: ALDH6A1

23. (No1) (HMR_3208No1)
   ATP [mitochondria] + HCO3- [mitochondria] + propanoyl-CoA [mitochondria] + 0.00013889 prot_P05165 [extracellular] + 0.00013889 prot_P05166 [extracellular] → ADP [mitochondria] + H+ [mitochondria] + methylmalonyl-CoA [mitochondria] + Pi [mitochondria]
   Genes: PCCB and PCCA

24. (No1) (HMR_3213No1)
   methylmalonyl-CoA [mitochondria] + 1.1574e-06 prot_Q96PE7 [extracellular] → (R)-methylmalonyl-CoA [mitochondria]
   Genes: MCEE

25. (No1) (HMR_8787No1)
   H+ [mitochondria] + methylmalonyl-CoA [mitochondria] + 2.0576e-06 prot_O95822 [extracellular] → CO2 [mitochondria] + propanoyl-CoA [mitochondria]
   Genes: MLYCD

26. (No1) (HMR_3211No1)
   propanoyl-CoA [mitochondria] + ubiquinone [mitochondria] + 1.4468e-05 prot_P11310 [extracellular] → acrylyl-CoA [mitochondria] + ubiquinol [mitochondria]
   Genes: ACADM

27. (arm) (arm_HMR_3796)
   AMP + H+ + propanoyl-CoA → pmet_HMR_3796  (mitochondria)
   Genes: ACSS3 or ACSS2 or ACSS1

28. (No1) (HMR_3796No1)
   2.9551e-08 prot_Q9H6R3 [extracellular] + pmet_HMR_3796 [mitochondria] → CoA [mitochondria] + propinol adenylate [mitochondria]
   Genes: ACSS3

29. (reversible) (arm) (arm_HMR_3796_REV)
   CoA + propinol adenylate → pmet_HMR_3796_REV  (mitochondria)
   Genes: ACSS3 or ACSS2 or ACSS1

30. (reversible) (No1) (HMR_3796_REVNo1)
   1.917e-06 prot_Q9H6R3 [extracellular] + pmet_HMR_3796_REV [mitochondria] → AMP [mitochondria] + H+ [mitochondria] + propanoyl-CoA [mitochondria]
   Genes: ACSS3

31. (reversible) (No2) (HMR_3796_REVNo2)
   1.917e-06 prot_Q9NR19 [extracellular] + pmet_HMR_3796_REV [mitochondria] → AMP [mitochondria] + H+ [mitochondria] + propanoyl-CoA [mitochondria]
   Genes: ACSS2

32. (reversible) (No3) (HMR_3796_REVNo3)
   1.917e-06 prot_Q9NUB1 [extracellular] + pmet_HMR_3796_REV [mitochondria] → AMP [mitochondria] + H+ [mitochondria] + propanoyl-CoA [mitochondria]
   Genes: ACSS1

33. (No2) (HMR_3796No2)
   2.9551e-08 prot_Q9NR19 [extracellular] + pmet_HMR_3796 [mitochondria] → CoA [mitochondria] + propinol adenylate [mitochondria]
   Genes: ACSS2

34. (No3) (HMR_3796No3)
   2.9551e-08 prot_Q9NUB1 [extracellular] + pmet_HMR_3796 [mitochondria] → CoA [mitochondria] + propinol adenylate [mitochondria]
   Genes: ACSS1

35. (arm) (arm_HMR_3759)
   2-methyl-3-oxopropanoate + H2O + NAD+ → pmet_HMR_3759  (mitochondria)
   Genes: ALDH3A2 or ALDH2 or ALDH1B1 or AOX1 or ALDH9A1 or ALDH7A1

36. (No1) (HMR_3759No1)
   7.9365e-05 prot_P51648 [extracellular] + pmet_HMR_3759 [mitochondria] → 2 H+ [mitochondria] + methylmalonate [mitochondria] + NADH [mitochondria]
   Genes: ALDH3A2

37. (No1) (HMR_3763No1)
   CoA [mitochondria] + H+ [mitochondria] + methylmalonate [mitochondria] + 2.2046e-05 prot_Q02252 [extracellular] → (R)-methylmalonyl-CoA [mitochondria] + H2O [mitochondria]
   Genes: ALDH6A1

38. (No2) (HMR_3759No2)
   7.9365e-05 prot_P05091 [extracellular] + pmet_HMR_3759 [mitochondria] → 2 H+ [mitochondria] + methylmalonate [mitochondria] + NADH [mitochondria]
   Genes: ALDH2

39. (No3) (HMR_3759No3)
   7.9365e-05 prot_P30837 [extracellular] + pmet_HMR_3759 [mitochondria] → 2 H+ [mitochondria] + methylmalonate [mitochondria] + NADH [mitochondria]
   Genes: ALDH1B1

40. (No4) (HMR_3759No4)
   9.2593e-06 prot_Q06278 [extracellular] + pmet_HMR_3759 [mitochondria] → 2 H+ [mitochondria] + methylmalonate [mitochondria] + NADH [mitochondria]
   Genes: AOX1

41. (No5) (HMR_3759No5)
   7.9365e-05 prot_P49189 [extracellular] + pmet_HMR_3759 [mitochondria] → 2 H+ [mitochondria] + methylmalonate [mitochondria] + NADH [mitochondria]
   Genes: ALDH9A1

42. (No6) (HMR_3759No6)
   7.9365e-05 prot_P49419 [extracellular] + pmet_HMR_3759 [mitochondria] → 2 H+ [mitochondria] + methylmalonate [mitochondria] + NADH [mitochondria]
   Genes: ALDH7A1

43. (No2) (HMR_3757No2)
   pmet_HMR_3757 [mitochondria] + 1.8396e-05 prot_P31937 [extracellular] → 2-methyl-3-oxopropanoate [mitochondria] + H+ [mitochondria] + NADH [mitochondria]
   Genes: HIBADH

44. (No3) (HMR_3757No3)
   1.5288e-07 prot_Q16836 [extracellular] + pmet_HMR_3757 [mitochondria] → 2-methyl-3-oxopropanoate [mitochondria] + H+ [mitochondria] + NADH [mitochondria]
   Genes: HADH

45. (No2) (HMR_3751No2)
   6.825e-06 prot_P45954 [extracellular] + pmet_HMR_3751 [mitochondria] → methacrylyl-CoA [mitochondria] + ubiquinol [mitochondria]
   Genes: ACADSB

46. (reversible) (No1) (HMR_6417_REVNo1)
   dihydrolipoamide [mitochondria] + isobutyryl-CoA [mitochondria] + 6.2749e-06 prot_P11182 [extracellular] → CoA [mitochondria] + S-(2-methylpropanoyl)-dihydrolipoamide [mitochondria]
   Genes: DBT

47. (No1) (HMR_6417No1)
   CoA [mitochondria] + S-(2-methylpropanoyl)-dihydrolipoamide [mitochondria] + 6.2749e-06 prot_P11182 [extracellular] → dihydrolipoamide [mitochondria] + isobutyryl-CoA [mitochondria]
   Genes: DBT

48. (No1) (HMR_6416No1)
   3-methyl-2-oxobutyrate [mitochondria] + H+ [mitochondria] + lipoamide [mitochondria] + 2.9551e-05 prot_P12694 [extracellular] + 2.9551e-05 prot_P21953 [extracellular] + 2.9551e-05 prot_Q6ZNR0 [extracellular] → CO2 [mitochondria] + S-(2-methylpropanoyl)-dihydrolipoamide [mitochondria]
   Genes: BCKDHB and TMEM91 and BCKDHA

49. (No1) (HMR_3777No1)
   AKG [cytosol] + isoleucine [cytosol] + 2.2474e-07 prot_P54687 [extracellular] → 2-oxo-3-methylvalerate [cytosol] + glutamate [cytosol]
   Genes: BCAT1

50. Formation of 2-Hydroxy-3-Methyl-Valerate (arm) (arm_2H3MVc)
   2-oxo-3-methylvalerate + H+ + NADH → pmet_2H3MVc  (cytosol)
   Genes: (LDHB and LDHA) or LDHB or LDHA or UEVLD

51. Formation of 2-Hydroxy-3-Methyl-Valerate (No1) (2H3MVcNo1)
   1.0415e-06 prot_P07195 [extracellular] + 1.0415e-06 prot_P00338 [extracellular] + pmet_2H3MVc [cytosol] → NAD+ [cytosol] + 2-Hydroxy-3-Methyl-Valerate [cytosol]
   Genes: LDHB and LDHA

52. Formation of 2-Hydroxy-3-Methyl-Valerate (reversible) (arm) (arm_2H3MVc_REV)
   NAD+ + 2-Hydroxy-3-Methyl-Valerate → pmet_2H3MVc_REV  (cytosol)
   Genes: (LDHB and LDHA) or LDHB or LDHA or UEVLD

53. Formation of 2-Hydroxy-3-Methyl-Valerate (reversible) (No1) (2H3MVc_REVNo1)
   4.6296e-06 prot_P07195 [extracellular] + 4.6296e-06 prot_P00338 [extracellular] + pmet_2H3MVc_REV [cytosol] → 2-oxo-3-methylvalerate [cytosol] + H+ [cytosol] + NADH [cytosol]
   Genes: LDHB and LDHA

54. Formation of 2-Hydroxy-3-Methyl-Valerate (reversible) (No2) (2H3MVc_REVNo2)
   4.6296e-06 prot_P07195 [extracellular] + pmet_2H3MVc_REV [cytosol] → 2-oxo-3-methylvalerate [cytosol] + H+ [cytosol] + NADH [cytosol]
   Genes: LDHB

55. Formation of 2-Hydroxy-3-Methyl-Valerate (reversible) (No3) (2H3MVc_REVNo3)
   4.6296e-06 prot_P00338 [extracellular] + pmet_2H3MVc_REV [cytosol] → 2-oxo-3-methylvalerate [cytosol] + H+ [cytosol] + NADH [cytosol]
   Genes: LDHA

56. Formation of 2-Hydroxy-3-Methyl-Valerate (reversible) (No4) (2H3MVc_REVNo4)
   4.6296e-06 prot_Q8IX04 [extracellular] + pmet_2H3MVc_REV [cytosol] → 2-oxo-3-methylvalerate [cytosol] + H+ [cytosol] + NADH [cytosol]
   Genes: UEVLD

57. Formation of 2-Hydroxy-3-Methyl-Valerate (No2) (2H3MVcNo2)
   1.0415e-06 prot_P07195 [extracellular] + pmet_2H3MVc [cytosol] → NAD+ [cytosol] + 2-Hydroxy-3-Methyl-Valerate [cytosol]
   Genes: LDHB

58. Formation of 2-Hydroxy-3-Methyl-Valerate (No3) (2H3MVcNo3)
   1.0415e-06 prot_P00338 [extracellular] + pmet_2H3MVc [cytosol] → NAD+ [cytosol] + 2-Hydroxy-3-Methyl-Valerate [cytosol]
   Genes: LDHA

59. Formation of 2-Hydroxy-3-Methyl-Valerate (No4) (2H3MVcNo4)
   1.0415e-06 prot_Q8IX04 [extracellular] + pmet_2H3MVc [cytosol] → NAD+ [cytosol] + 2-Hydroxy-3-Methyl-Valerate [cytosol]
   Genes: UEVLD

60. (No1) (HMR_3778No1)
   AKG [mitochondria] + isoleucine [mitochondria] + 2.2474e-07 prot_O15382 [extracellular] → 2-oxo-3-methylvalerate [mitochondria] + glutamate [mitochondria]
   Genes: BCAT2

61. (No1) (HMR_6419No1)
   2-oxo-3-methylvalerate [mitochondria] + H+ [mitochondria] + lipoamide [mitochondria] + 2.9551e-05 prot_P12694 [extracellular] + 2.9551e-05 prot_P21953 [extracellular] + 2.9551e-05 prot_Q6ZNR0 [extracellular] → CO2 [mitochondria] + S-(2-methylbutanoyl)-dihydrolipoamide [mitochondria]
   Genes: BCKDHB and TMEM91 and BCKDHA

62. (No1) (HMR_6420No1)
   CoA [mitochondria] + S-(2-methylbutanoyl)-dihydrolipoamide [mitochondria] + 6.2749e-06 prot_P11182 [extracellular] → 2-methylbutyryl-CoA [mitochondria] + dihydrolipoamide [mitochondria]
   Genes: DBT

63. (arm) (arm_HMR_3783)
   2-methylbutyryl-CoA + ubiquinone → pmet_HMR_3783  (mitochondria)
   Genes: ACADS or ACADSB

64. (No1) (HMR_3783No1)
   6.825e-06 prot_P16219 [extracellular] + pmet_HMR_3783 [mitochondria] → tiglyl-CoA [mitochondria] + ubiquinol [mitochondria]
   Genes: ACADS

65. (No1) (HMR_3785No1)
   H2O [mitochondria] + tiglyl-CoA [mitochondria] + 4.9017e-08 prot_P30084 [extracellular] + 4.9017e-08 prot_P40939 [extracellular] + 4.9017e-08 prot_Q08426 [extracellular] → (S)-3-hydroxy-2-methylbutyryl-CoA [mitochondria]
   Genes: HADHA and EHHADH and ECHS1

66. (arm) (arm_HMR_3823)
   (S)-3-hydroxy-2-methylbutyryl-CoA + NAD+ → pmet_HMR_3823  (mitochondria)
   Genes: HSD17B10 or HADH

67. (No1) (HMR_3823No1)
   1.5288e-07 prot_Q99714 [extracellular] + pmet_HMR_3823 [mitochondria] → 2-methylacetoacetyl-CoA [mitochondria] + H+ [mitochondria] + NADH [mitochondria]
   Genes: HSD17B10

68. (No1) (HMR_3206No1)
   2-methylacetoacetyl-CoA [mitochondria] + CoA [mitochondria] + 1.8769e-05 prot_P40939 [extracellular] + 1.8769e-05 prot_P42765 [extracellular] + 1.8769e-05 prot_P55084 [extracellular] → acetyl-CoA [mitochondria] + propanoyl-CoA [mitochondria]
   Genes: HADHA and HADHB and ACAA2

69. (reversible) (arm) (arm_HMR_3823_REV)
   2-methylacetoacetyl-CoA + H+ + NADH → pmet_HMR_3823_REV  (mitochondria)
   Genes: HSD17B10 or HADH

70. (reversible) (No1) (HMR_3823_REVNo1)
   5.4466e-07 prot_Q99714 [extracellular] + pmet_HMR_3823_REV [mitochondria] → (S)-3-hydroxy-2-methylbutyryl-CoA [mitochondria] + NAD+ [mitochondria]
   Genes: HSD17B10

71. (reversible) (No2) (HMR_3823_REVNo2)
   5.4466e-07 prot_Q16836 [extracellular] + pmet_HMR_3823_REV [mitochondria] → (S)-3-hydroxy-2-methylbutyryl-CoA [mitochondria] + NAD+ [mitochondria]
   Genes: HADH

72. (No2) (HMR_3823No2)
   1.5288e-07 prot_Q16836 [extracellular] + pmet_HMR_3823 [mitochondria] → 2-methylacetoacetyl-CoA [mitochondria] + H+ [mitochondria] + NADH [mitochondria]
   Genes: HADH

73. (reversible) (arm) (arm_HMR_3783_REV)
   tiglyl-CoA + ubiquinol → pmet_HMR_3783_REV  (mitochondria)
   Genes: ACADS or ACADSB

74. (reversible) (No1) (HMR_3783_REVNo1)
   6.825e-06 prot_P16219 [extracellular] + pmet_HMR_3783_REV [mitochondria] → 2-methylbutyryl-CoA [mitochondria] + ubiquinone [mitochondria]
   Genes: ACADS

75. (reversible) (No2) (HMR_3783_REVNo2)
   6.825e-06 prot_P45954 [extracellular] + pmet_HMR_3783_REV [mitochondria] → 2-methylbutyryl-CoA [mitochondria] + ubiquinone [mitochondria]
   Genes: ACADSB

76. (No2) (HMR_3783No2)
   6.825e-06 prot_P45954 [extracellular] + pmet_HMR_3783 [mitochondria] → tiglyl-CoA [mitochondria] + ubiquinol [mitochondria]
   Genes: ACADSB

77. (No1) (HMR_3780No1)
   2-oxo-3-methylvalerate [mitochondria] + CoA [mitochondria] + NAD+ [mitochondria] + 2.9551e-05 prot_P12694 [extracellular] + 2.9551e-05 prot_P21953 [extracellular] + 2.9551e-05 prot_Q6ZNR0 [extracellular] → 2-methylbutyryl-CoA [mitochondria] + CO2 [mitochondria] + NADH [mitochondria]
   Genes: BCKDHB and TMEM91 and BCKDHA

78. (arm) (arm_HMR_4797)
   2-methyl-3-oxopropanoate + H2O + NAD+ → pmet_HMR_4797  (cytosol)
   Genes: ALDH3A2 or ALDH2 or ALDH1B1 or ALDH9A1 or ALDH7A1

79. (No1) (HMR_4797No1)
   7.9365e-05 prot_P51648 [extracellular] + pmet_HMR_4797 [cytosol] → 2 H+ [cytosol] + methylmalonate [cytosol] + NADH [cytosol]
   Genes: ALDH3A2

80. (No2) (HMR_4797No2)
   7.9365e-05 prot_P05091 [extracellular] + pmet_HMR_4797 [cytosol] → 2 H+ [cytosol] + methylmalonate [cytosol] + NADH [cytosol]
   Genes: ALDH2

81. (No3) (HMR_4797No3)
   7.9365e-05 prot_P30837 [extracellular] + pmet_HMR_4797 [cytosol] → 2 H+ [cytosol] + methylmalonate [cytosol] + NADH [cytosol]
   Genes: ALDH1B1

82. (No4) (HMR_4797No4)
   7.9365e-05 prot_P49189 [extracellular] + pmet_HMR_4797 [cytosol] → 2 H+ [cytosol] + methylmalonate [cytosol] + NADH [cytosol]
   Genes: ALDH9A1

83. (No5) (HMR_4797No5)
   7.9365e-05 prot_P49419 [extracellular] + pmet_HMR_4797 [cytosol] → 2 H+ [cytosol] + methylmalonate [cytosol] + NADH [cytosol]
   Genes: ALDH7A1

84. (No1) (HMR_6923No1)
   AKG [cytosol] + leucine [cytosol] + 2.2474e-07 prot_P54687 [extracellular] → 4-methyl-2-oxopentanoate [cytosol] + glutamate [cytosol]
   Genes: BCAT1

85. (No1) (HMR_3765No1)
   AKG [mitochondria] + leucine [mitochondria] + 2.2474e-07 prot_O15382 [extracellular] → 4-methyl-2-oxopentanoate [mitochondria] + glutamate [mitochondria]
   Genes: BCAT2

86. (No1) (HMR_6421No1)
   4-methyl-2-oxopentanoate [mitochondria] + H+ [mitochondria] + lipoamide [mitochondria] + 2.9551e-05 prot_P12694 [extracellular] + 2.9551e-05 prot_P21953 [extracellular] + 2.9551e-05 prot_Q6ZNR0 [extracellular] → CO2 [mitochondria] + S-(3-methylbutanoyl)-dihydrolipoamide [mitochondria]
   Genes: BCKDHB and TMEM91 and BCKDHA

87. (No1) (HMR_6422No1)
   CoA [mitochondria] + S-(3-methylbutanoyl)-dihydrolipoamide [mitochondria] + 6.2749e-06 prot_P11182 [extracellular] → dihydrolipoamide [mitochondria] + isovaleryl-CoA [mitochondria]
   Genes: DBT

88. (reversible) (No1) (HMR_3769_REVNo1)
   isovaleryl-CoA [mitochondria] + ubiquinone [mitochondria] + 2.7778e-05 prot_P26440 [extracellular] → 3-methylcrotonyl-CoA [mitochondria] + ubiquinol [mitochondria]
   Genes: IVD

89. (No1) (HMR_3769No1)
   3-methylcrotonyl-CoA [mitochondria] + ubiquinol [mitochondria] + 2.7778e-05 prot_P26440 [extracellular] → isovaleryl-CoA [mitochondria] + ubiquinone [mitochondria]
   Genes: IVD

90. (No1) (HMR_3773No1)
   3-methylcrotonyl-CoA [mitochondria] + ATP [mitochondria] + HCO3- [mitochondria] + 6.9444e-05 prot_Q96RQ3 [extracellular] + 6.9444e-05 prot_Q9HCC0 [extracellular] → 3-methylglutaconyl-CoA [mitochondria] + ADP [mitochondria] + H+ [mitochondria] + Pi [mitochondria]
   Genes: MCCC1 and MCCC2

91. (No1) (HMR_3775No1)
   3-methylglutaconyl-CoA [mitochondria] + H2O [mitochondria] + 2.0129e-06 prot_Q13825 [extracellular] → HMG-CoA [mitochondria]
   Genes: AUH

92. (reversible) (No1) (HMR_3775_REVNo1)
   HMG-CoA [mitochondria] + 4.085e-05 prot_Q13825 [extracellular] → 3-methylglutaconyl-CoA [mitochondria] + H2O [mitochondria]
   Genes: AUH

93. (No1) (HMR_3767No1)
   4-methyl-2-oxopentanoate [mitochondria] + CoA [mitochondria] + NAD+ [mitochondria] + 2.9551e-05 prot_P12694 [extracellular] + 2.9551e-05 prot_P21953 [extracellular] + 2.9551e-05 prot_Q6ZNR0 [extracellular] → CO2 [mitochondria] + isovaleryl-CoA [mitochondria] + NADH [mitochondria]
   Genes: BCKDHB and TMEM91 and BCKDHA

94. (No1) (HMR_3790No1)
   2-methyl-3-oxopropanoate [cytosol] + H2O [cytosol] + O2 [cytosol] + 9.2593e-06 prot_Q06278 [extracellular] → H+ [cytosol] + H2O2 [cytosol] + methylmalonate [cytosol]
   Genes: AOX1

Genes: HADHA, HADHB, ACAA2, PCCB, PCCA, ACADM, MCEE, MMUT, BCAT1, BCAT2, HSD17B10, HIBADH, HADH, ALDH6A1, ALDH3A2, ALDH2, ALDH1B1, ALDH9A1, ALDH7A1, DBT, BCKDHB, TMEM91, BCKDHA, MLYCD, ACADS, ACADSB, EHHADH, ECHS1, HIBCH, AOX1, IVD, MCCC1, MCCC2, AUH, ACSS3, ACSS2, ACSS1, LDHB, LDHA, UEVLD